Pathway: Biosynthesis of nucleotide sugars - Antechinus flavipes (yellow-footed antechinus)
KEGG pathway afz01250
Organism: Antechinus flavipes (yellow-footed antechinus) (Eukaryotes > Animals > Mammals > other Metatheria)
Genes are placed on KEGG's reference pathway by orthology. The organism may not use every step.
Class: Pathway map

[CMP-Neu5Ac/Neu5Gc biosynthesis, animals, UDP-GlcNAc => CMP-Neu5Ac => CMP-Neu5Gc (module M00955, complete in this genome)]
1) UDP-N-acetyl-alpha-D-glucosamine => N-Acetyl-D-mannosamine. UDP-N-acetyl-alpha-D-glucosamine + H2O <=> N-Acetyl-D-mannosamine + UDP (R00414, EC 3.2.1.183). Catalysed by bifunctional UDP-N-acetylglucosamine 2-epimerase / N-acetylmannosamine kinase: GNE (127561033).
2) N-Acetyl-D-mannosamine => N-Acetyl-D-mannosamine 6-phosphate. ATP + N-Acetyl-D-mannosamine <=> ADP + N-Acetyl-D-mannosamine 6-phosphate (R02705, EC 2.7.1.60). Catalysed by bifunctional UDP-N-acetylglucosamine 2-epimerase / N-acetylmannosamine kinase: GNE.
3) N-Acetyl-D-mannosamine 6-phosphate => N-Acetylneuraminate 9-phosphate. N-Acetylneuraminate 9-phosphate + Orthophosphate <=> N-Acetyl-D-mannosamine 6-phosphate + Phosphoenolpyruvate + H2O (R04435, EC 2.5.1.56, 2.5.1.57). Catalysed by sialic acid synthase: NANS (127560750).
4) N-Acetylneuraminate 9-phosphate => N-Acetylneuraminate. N-Acetylneuraminate 9-phosphate + H2O <=> N-Acetylneuraminate + Orthophosphate (R01805, EC 3.1.3.29). Catalysed by N-acylneuraminate-9-phosphatase: NANP (127548410).
5) N-Acetylneuraminate <=> CMP-N-acetylneuraminate. CTP + N-Acetylneuraminate <=> Diphosphate + CMP-N-acetylneuraminate (R01117, EC 2.7.7.43). Catalysed by N-acylneuraminate/3-deoxy-D-glycero-D-galacto-nononate cytidylyltransferase: CMAS (127539288).
6) CMP-N-acetylneuraminate <=> CMP-N-glycoloylneuraminate. CMP-N-acetylneuraminate + 2 Ferrocytochrome b5 + Oxygen + 2 H+ <=> CMP-N-glycoloylneuraminate + 2 Ferricytochrome b5 + H2O (R01115, EC 1.14.18.2). Catalysed by CMP-N-acetylneuraminate monooxygenase: 127544097.

[UDP-Glc biosynthesis, Glc => UDP-Glc (module M00549, complete in this genome)]
1) alpha-D-Glucose => alpha-D-Glucose 6-phosphate. ATP + alpha-D-Glucose <=> ADP + alpha-D-Glucose 6-phosphate (R01786, EC 2.7.1.1, 2.7.1.2). Catalysed by hexokinase: 127548201, HK3 (127550266), HK1 (127552092), HKDC1 (127552093); glucokinase: GCK (127548834).
2) alpha-D-Glucose 6-phosphate => D-Glucose 1-phosphate. D-Glucose 1-phosphate <=> alpha-D-Glucose 6-phosphate (R00959, EC 5.4.2.2). Catalysed by phosphoglucomutase: PGM1 (127563210); phosphoglucomutase / phosphopentomutase: PGM2 (127540045).
3) D-Glucose 1-phosphate => UDP-glucose. UTP + D-Glucose 1-phosphate <=> Diphosphate + UDP-glucose (R00289, EC 2.7.7.9). Catalysed by UTP--glucose-1-phosphate uridylyltransferase: UGP2 (127548131).

[UDP-GlcNAc biosynthesis, eukaryotes, Fru-6P => UDP-GlcNAc (module M00892, complete in this genome)]
1) D-Fructose 6-phosphate => D-Glucosamine 6-phosphate. L-Glutamine + D-Fructose 6-phosphate <=> L-Glutamate + D-Glucosamine 6-phosphate (R00768, EC 2.6.1.16). Catalysed by glutamine---fructose-6-phosphate transaminase (isomerizing): GFPT1 (127548177), GFPT2 (127550305).
2) D-Glucosamine 6-phosphate => N-Acetyl-D-glucosamine 6-phosphate. Acetyl-CoA + D-Glucosamine 6-phosphate <=> CoA + N-Acetyl-D-glucosamine 6-phosphate (R02058, EC 2.3.1.4). Catalysed by glucosamine-phosphate N-acetyltransferase: GNPNAT1 (127549708).
3) N-Acetyl-D-glucosamine 6-phosphate <=> N-Acetyl-alpha-D-glucosamine 1-phosphate (R08193, EC 5.4.2.3). Catalysed by phosphoacetylglucosamine mutase: PGM3 (127561954).
4) N-Acetyl-alpha-D-glucosamine 1-phosphate => UDP-N-acetyl-alpha-D-glucosamine. Reaction R00416. No gene is listed for this step.

[GDP-Man biosynthesis, Man => GDP-Man (module M01015, complete in this genome)]
1) D-Mannose => D-Mannose 6-phosphate. ATP + D-Mannose <=> ADP + D-Mannose 6-phosphate (R01326, EC 2.7.1.1). Catalysed by hexokinase: 127548201, HK3, HK1, HKDC1.
2) D-Mannose 6-phosphate <=> D-Mannose 1-phosphate (R01818, EC 5.4.2.8). Catalysed by phosphomannomutase: PMM1 (127538428), PMM2 (127539418).
3) D-Mannose 1-phosphate => GDP-mannose. GTP + D-Mannose 1-phosphate <=> Diphosphate + GDP-mannose (R00885, EC 2.7.7.13). Catalysed by mannose-1-phosphate guanylyltransferase: GMPPA (127553067), GMPPB (127554690).

[UDP-Gal biosynthesis, Gal => UDP-Gal (module M00554, complete in this genome)]
1) alpha-D-Galactose => alpha-D-Galactose 1-phosphate. ATP + alpha-D-Galactose <=> ADP + alpha-D-Galactose 1-phosphate (R01092, EC 2.7.1.6). Catalysed by galactokinase: GALK1 (127560464).
2) alpha-D-Galactose 1-phosphate => UDP-alpha-D-galactose. UDP-glucose + alpha-D-Galactose 1-phosphate <=> D-Glucose 1-phosphate + UDP-alpha-D-galactose (R00955, EC 2.7.7.12). Catalysed by UDPglucose--hexose-1-phosphate uridylyltransferase: GALT (127540826).

[GDP-L-Fuc biosynthesis, GDP-Man => GDP-L-Fuc (module M01016, complete in this genome)]
1) GDP-mannose => GDP-4-dehydro-6-deoxy-D-mannose. GDP-mannose <=> GDP-4-dehydro-6-deoxy-D-mannose + H2O (R00888, EC 4.2.1.47). Catalysed by GDPmannose 4,6-dehydratase: GMDS (127544242).
2) GDP-4-dehydro-6-deoxy-D-mannose => GDP-L-fucose. GDP-L-fucose + NADP+ <=> GDP-4-dehydro-6-deoxy-D-mannose + NADPH + H+ (R05692, EC 1.1.1.271). Catalysed by GDP-L-fucose synthase: GFUS (127544539), 127547924.

[GDP-L-Fuc biosynthesis, L-Fuc => GDP-L-Fuc (module M01001, complete in this genome)]
1) L-Fucose => L-Fucose 1-phosphate. ATP + L-Fucose <=> ADP + L-Fucose 1-phosphate (R03161, EC 2.7.1.52). Catalysed by fucokinase: FCSK (127547661).
2) L-Fucose 1-phosphate => GDP-L-fucose. GTP + L-Fucose 1-phosphate <=> Diphosphate + GDP-L-fucose (R01951, EC 2.7.7.30). Catalysed by fucose-1-phosphate guanylyltransferase: FPGT (127563148).

[UDP-Xyl/L-Ara biosynthesis, UDP-Glc => UDP-Xyl => UDP-L-Ala (module M00997, partly present)]
1) UDP-glucose => UDP-glucuronate. UDP-glucose + H2O + 2 NAD+ <=> UDP-glucuronate + 2 NADH + 2 H+ (R00286, EC 1.1.1.22). Catalysed by UDPglucose 6-dehydrogenase: UGDH (127540304).
2) UDP-glucuronate => UDP-D-xylose. UDP-glucuronate <=> UDP-D-xylose + CO2 (R01384, EC 4.1.1.35). Catalysed by UDP-glucuronate decarboxylase: UXS1 (127553526).
3) UDP-D-xylose <=> UDP-L-arabinose. Reaction R01473. No gene is listed for this step.

[Further reactions]
  dTDP-glucose => dTDP-4-oxo-6-deoxy-D-glucose. dTDP-glucose <=> dTDP-4-oxo-6-deoxy-D-glucose + H2O (R06513, EC 4.2.1.46). Catalysed by dTDP-glucose 4,6-dehydratase: TGDS (127553371).
  D-Fructose 6-phosphate <=> D-Mannose 6-phosphate. D-Mannose 6-phosphate <=> D-Fructose 6-phosphate (R00772, EC 5.3.1.8). Catalysed by mannose-6-phosphate isomerase: MPI (127551974).
  D-Mannose 6-phosphate => 3-Deoxy-D-glycero-D-galacto-non-2-ulopyranosonate 9-phosphate. Phosphoenolpyruvate + D-Mannose 6-phosphate + H2O <=> 3-Deoxy-D-glycero-D-galacto-non-2-ulopyranosonate 9-phosphate + Orthophosphate (R11439, EC 2.5.1.132). Catalysed by sialic acid synthase: NANS.
  3-Deoxy-D-glycero-D-galacto-non-2-ulopyranosonate => CMP-3-deoxy-D-glycero-D-galacto-non-2-ulopyranosonate. CTP + 3-Deoxy-D-glycero-D-galacto-non-2-ulopyranosonate <=> Diphosphate + CMP-3-deoxy-D-glycero-D-galacto-non-2-ulopyranosonate (R11441, EC 2.7.7.92). Catalysed by N-acylneuraminate/3-deoxy-D-glycero-D-galacto-nononate cytidylyltransferase: CMAS.
  myo-Inositol => D-Glucuronate. myo-Inositol + Oxygen <=> D-Glucuronate + H2O (R01184, EC 1.13.99.1). Catalysed by inositol oxygenase: MIOX (127538824).
  N-Acetyl-D-glucosamine => N-Acetyl-D-glucosamine 6-phosphate. ATP + N-Acetyl-D-glucosamine <=> ADP + N-Acetyl-D-glucosamine 6-phosphate (R01201, EC 2.7.1.59). Catalysed by N-acetylglucosamine kinase: NAGK (127547400).
  UDP-glucose <=> UDP-alpha-D-galactose (R00291, EC 5.1.3.2). Catalysed by UDP-glucose 4-epimerase: GALE (127555709).
  alpha-D-Glucose 6-phosphate <=> D-Fructose 6-phosphate (R13199, EC 5.3.1.9). Catalysed by glucose-6-phosphate isomerase: GPI (127550621).
  D-Fructose => D-Fructose 6-phosphate. ATP + D-Fructose <=> ADP + D-Fructose 6-phosphate (R00760, EC 2.7.1.1). Catalysed by hexokinase: 127548201, HK3, HK1, HKDC1.
  D-Glucosamine => D-Glucosamine 6-phosphate. ATP + D-Glucosamine <=> ADP + D-Glucosamine 6-phosphate (R01961, EC 2.7.1.1). Catalysed by hexokinase: 127548201, HK3, HK1, HKDC1.
  N-Acetyl-D-galactosamine => N-Acetyl-alpha-D-galactosamine 1-phosphate. N-Acetyl-D-galactosamine + ATP <=> N-Acetyl-alpha-D-galactosamine 1-phosphate + ADP (R08967, EC 2.7.1.157). Catalysed by N-acetylgalactosamine kinase: GALK2 (127551131).

[Modules complete in this genome]
  UDP-Glc biosynthesis, Glc => UDP-Glc (M00549)
  UDP-Gal biosynthesis, Gal => UDP-Gal (M00554)
  UDP-GlcNAc biosynthesis, eukaryotes, Fru-6P => UDP-GlcNAc (M00892)
  CMP-Neu5Ac/Neu5Gc biosynthesis, animals, UDP-GlcNAc => CMP-Neu5Ac => CMP-Neu5Gc (M00955)
  GDP-L-Fuc biosynthesis, GDP-Man => GDP-L-Fuc (M01016)
  UDP-GlcNAc biosynthesis, GlcNAc => UDP-GlcNAc (M01003)
  GDP-Man biosynthesis, Man => GDP-Man (M01015)
  GDP-L-Fuc biosynthesis, L-Fuc => GDP-L-Fuc (M01001)
  GDP-Man biosynthesis, Fru-6P => GDP-Man (M01000)
